KBase model GCF_000069185.1: Fructose and mannose metabolism
Organism: Mycobacteroides abscessus ATCC 19977
3 reactions and 3 genes.
The model file names no subsystems; reactions are grouped by the subsystem or pathway that their identifiers have in BiGG, VMH, KEGG or MetaCyc, so a group may be only a fragment of its pathway.

- D-fructose-1-phosphate <=> Glycerone-phosphate + D-Glyceraldehyde in the cytosol. D-Fructose 1-phosphate D-glyceraldehyde-3-phosphate-lyase (EC 4.1.2.13), encoded by fbaA. KEGG R02568.
- NAD + Sorbitol <=> NADH + H+ + D-Fructose in the cytosol. D-Glucitol:NAD+ 2-oxidoreductase (EC 1.1.1.124, 1.1.1.138, 1.1.1.14), encoded by MAB_RS02820. KEGG R00875.
- D-mannose-6-phosphate <=> D-Mannose1-phosphate in the cytosol. D-Mannose 6-phosphate 1,6-phosphomutase (EC 5.4.2.8), encoded by MAB_RS18275. KEGG R01818.